# Degradation of aromatic compounds - Macrococcus epidermidis
KEGG pathway mepi01220
Organism: Macrococcus epidermidis (Prokaryotes > Bacteria > Bacilli > Macrococcus)
Derived from the reference map by orthology, which does not show that the pathway is active here.
Only part of this genome's gene assignments is listed here.
Class: Pathway map

Reactions
Catechol => 2-Hydroxymuconate semialdehyde. Catechol + Oxygen <=> 2-Hydroxymuconate semialdehyde (R00816, EC 1.13.11.2). Catalysed by catechol 2,3-dioxygenase: KFV12_11430.
2-Hydroxymuconate <=> gamma-Oxalocrotonate (R03966, EC 5.3.2.6). Catalysed by 4-oxalocrotonate tautomerase: KFV12_06680.
4-Methylcatechol => 2-Hydroxy-5-methyl-cis,cis-muconic semialdehyde. 4-Methylcatechol + Oxygen <=> 2-Hydroxy-5-methyl-cis,cis-muconic semialdehyde (R05295, EC 1.13.11.2). Catalysed by catechol 2,3-dioxygenase: KFV12_11430.
2-Hydroxy-5-methyl-cis,cis-muconate <=> 2-Oxo-5-methyl-cis-muconate (R05389, EC 5.3.2.6). Catalysed by 4-oxalocrotonate tautomerase: KFV12_06680.
2,3-Dihydroxytoluene => 2-Hydroxy-6-keto-2,4-heptadienoate. 2,3-Dihydroxytoluene + Oxygen <=> 2-Hydroxy-6-keto-2,4-heptadienoate (R04089, EC 1.13.11.2). Catalysed by catechol 2,3-dioxygenase: KFV12_11430.
3-Vinylcatechol => 2-Hydroxy-6-oxoocta-2,4,7-trienoate. 3-Vinylcatechol + Oxygen <=> 2-Hydroxy-6-oxoocta-2,4,7-trienoate (R05404, EC 1.13.11.2). Catalysed by catechol 2,3-dioxygenase: KFV12_11430.
1-Hydroxymethylnaphthalene => 1-Naphthaldehyde. 1-Hydroxymethylnaphthalene + NAD+ <=> 1-Naphthaldehyde + NADH + H+ (R06917, EC 1.1.1.1). Catalysed by S-(hydroxymethyl)glutathione dehydrogenase / alcohol dehydrogenase: KFV12_00645.
(2-Naphthyl)methanol => 2-Naphthaldehyde. (2-Naphthyl)methanol + NAD+ <=> 2-Naphthaldehyde + NADH + H+ (R06927, EC 1.1.1.1). Catalysed by S-(hydroxymethyl)glutathione dehydrogenase / alcohol dehydrogenase: KFV12_00645.
